One subsystem of AGORA2 Staphylococcus aureus M1007, a genome-scale metabolic model of Staphylococcus aureus M1007, version 2.01: 11 reactions and 3 genes.

- ATP + Cobinamide + H+ <=> Adenosyl cobinamide + triphosphate(5-) in the cytosol. Cobinamide adenyltransferase (EC 2.5.1.17), no gene assigned.
- Adenosyl cobinamide + ATP => Adenosyl cobinamide phosphate + ADP + H+ in the cytosol. Adenosyl cobinamide kinase (EC 2.7.1.156), no gene assigned.
- Adenosyl cobinamide phosphate + GTP + H+ => Adenosine-GDP-cobinamide + Diphosphate in the cytosol. Adenosyl cobinamide phosphate guanyltransferase (EC 2.7.1.156), no gene assigned.
- Adenosine-GDP-cobinamide + N1-(alpha-D-ribosyl)-5,6-dimethylbenzimidazole => Adenosylcobalamin + GMP + H+ in the cytosol. Adenosylcobalamin 5-phosphate synthase (EC 3.1.3.73), no gene assigned.
- ATP + Cob(I)alamin + H+ <=> Adenosylcobalamin + triphosphate(5-) in the cytosol. cob(I)alamin adenosyltransferase (EC 2.5.1.17), no gene assigned.
- 2 S-Adenosyl-L-methionine + Coproporphyrinogen III => 2 CO2 + 2 5-Deoxyadenosine + 2 L-methionine + Protoporphyrinogen IX in the cytosol. Oxygen Independent coproporphyrinogen-III oxidase (EC 1.3.99.22), no gene assigned.
- N1-(5-Phospho-alpha-D-ribosyl)-5,6-dimethylbenzimidazole + H2O => phosphate + N1-(alpha-D-ribosyl)-5,6-dimethylbenzimidazole in the cytosol. alpha-ribazole 5-phosphate phosphatase (EC 3.1.3.-), no gene assigned.
- S-Adenosyl-L-methionine + Uroporphyrinogen III <=> S-Adenosyl-L-homocysteine + H+ + Precorrin 1 in the cytosol. S adenosyl L methionine uroporphyrinogen III C methyltransferase, encoded by U51_RS04550.
- S-Adenosyl-L-methionine + Precorrin 1 <=> S-Adenosyl-L-homocysteine + dihydrosirohydrochlorin in the cytosol. S adenosyl L methionine precorrin 1 C methyltransferase, encoded by U51_RS04550.
- dihydrosirohydrochlorin + NAD+ => H+ + NADH + sirohydrochlorin in the cytosol. sirohydrochlorin dehydrogenase (NAD) (EC 1.3.1.76, 2.1.1.107), encoded by 1158707.3.238_2.peg or 1158707.3.458_1.peg.
- Fe2+ + sirohydrochlorin => 3 H+ + Siroheme in the cytosol. sirohydrochlorin ferrochelatase (EC 2.1.1.107, 1.3.1.76, 4.99.1.4), no gene assigned.

Subsystem: Vitamin B12 metabolism